Path2Models BMID000000140366: genome-scale metabolic model of Shewanella amazonensis (strain ATCC BAA-1098 / SB2B)
Generated automatically from KEGG and MetaCyc with the SuBliMinaL Toolbox for the Path2Models project (PMID 24180668). The file also holds 2024 placeholder transport steps without genes, one for each metabolite, which are not listed.

The model has 2083 reactions, 3985 metabolites and 1572 genes. Metabolites by compartment: intracellular 1976, extracellular 1976, biomass 33.
The model assigns no subsystems; reactions are grouped by the KEGG pathway of their KEGG reaction, so a group may be only a fragment of its pathway. Arrows are two-way because the pipeline did not curate directions.

Subsystems (reactions, genes):
- Reactions with no subsystem: 828, 546
- Purine metabolism: 94, 115
- Pyrimidine metabolism: 79, 80
- Arginine and proline metabolism: 62, 90
- Porphyrin and chlorophyll metabolism: 45, 53
- Amino sugar and nucleotide sugar metabolism: 42, 63
- Pyruvate metabolism: 40, 75
- Cysteine and methionine metabolism: 40, 46
- Glycolysis / Gluconeogenesis: 38, 65
- Glycine, serine and threonine metabolism: 34, 60
- Fatty acid degradation: 34, 24
- Valine, leucine and isoleucine degradation: 33, 38
- Alanine, aspartate and glutamate metabolism: 32, 58
- Glyoxylate and dicarboxylate metabolism: 31, 57
- Ubiquinone and other terpenoid-quinone biosynthesis: 31, 37
- Phenylalanine, tyrosine and tryptophan biosynthesis: 31, 41
- Fatty acid biosynthesis: 30, 22
- Carbon fixation pathways in prokaryotes: 29, 72
- Glycerophospholipid metabolism: 29, 33
- Butanoate metabolism: 28, 49
- Methane metabolism: 27, 55
- Folate biosynthesis: 27, 32
- Citrate cycle (TCA cycle): 26, 47
- One carbon pool by folate: 26, 27
- Fatty acid elongation: 25, 14
- Nitrogen metabolism: 25, 28
- Valine, leucine and isoleucine biosynthesis: 24, 26
- Starch and sucrose metabolism: 23, 32
- Aminoacyl-tRNA biosynthesis: 23, 47
- Propanoate metabolism: 22, 27
- Carbon fixation in photosynthetic organisms: 21, 40
- Pentose phosphate pathway: 21, 34
- Vitamin B6 metabolism: 21, 14
- Glutathione metabolism: 20, 46
- Pantothenate and CoA biosynthesis: 20, 35
- Histidine metabolism: 19, 28
- Phenylalanine metabolism: 19, 23
- Terpenoid backbone biosynthesis: 18, 22
- Lipopolysaccharide biosynthesis: 18, 26
- Tryptophan metabolism: 17, 18
- Nicotinate and nicotinamide metabolism: 17, 24
- Tyrosine metabolism: 16, 24
- Lysine biosynthesis: 16, 29
- Biotin metabolism: 16, 19
- Biosynthesis of unsaturated fatty acids: 15, 18
- Peptidoglycan biosynthesis: 14, 20
- Selenocompound metabolism: 14, 16
- Sulfur metabolism: 13, 21
- Chlorocyclohexane and chlorobenzene degradation: 12, 4
- Thiamine metabolism: 12, 11
- Riboflavin metabolism: 12, 19
- alpha-Linolenic acid metabolism: 11, 12
- Fructose and mannose metabolism: 10, 15
- Galactose metabolism: 10, 15
- Cyanoamino acid metabolism: 10, 15
- beta-Alanine metabolism: 10, 17
- Lysine degradation: 9, 12
- Benzoate degradation: 9, 15
- Inositol phosphate metabolism: 8, 8
- Glycerolipid metabolism: 8, 17
- Chloroalkane and chloroalkene degradation: 8, 5
- Taurine and hypotaurine metabolism: 7, 15
- D-Glutamine and D-glutamate metabolism: 7, 20
- Styrene degradation: 7, 8
- Geraniol degradation: 6, 7
- Streptomycin biosynthesis: 6, 10
- Ether lipid metabolism: 6, 2
- Phenylpropanoid biosynthesis: 6, 5
- Steroid degradation: 6, 1
- C5-Branched dibasic acid metabolism: 5, 13
- Pentose and glucuronate interconversions: 4, 9
- Aminobenzoate degradation: 4, 10
- Synthesis and degradation of ketone bodies: 4, 9
- Penicillin and cephalosporin biosynthesis: 4, 5
- Polyketide sugar unit biosynthesis: 4, 8
- Arachidonic acid metabolism: 4, 7
- Toluene degradation: 4, 5
- Lipoic acid metabolism: 4, 2
- Ascorbate and aldarate metabolism: 3, 5
- Biosynthesis of siderophore group nonribosomal peptides: 3, 4
- Glucosinolate biosynthesis: 3, 4
- Tropane, piperidine and pyridine alkaloid biosynthesis: 3, 7
- Xylene degradation: 3, 2
- Fluorobenzoate degradation: 3, 2
- Nitrotoluene degradation: 3, 1
- Limonene and pinene degradation: 3, 3
- Caprolactam degradation: 3, 5
- Retinol metabolism: 3, 3
- Novobiocin biosynthesis: 2, 7
- Isoquinoline alkaloid biosynthesis: 2, 5
- Dioxin degradation: 2, 2
- Phosphonate and phosphinate metabolism: 2, 3
- D-Alanine metabolism: 2, 4
- Naphthalene degradation: 2, 3
- Butirosin and neomycin biosynthesis: 2, 3
- Glycosphingolipid biosynthesis - ganglio series: 2, 1
- Glycosaminoglycan degradation: 2, 1
- DDT degradation: 2, 1
- Biosynthesis of 12-, 14- and 16-membered macrolides: 2, 0
- Benzoxazinoid biosynthesis: 1, 3
- Biosynthesis of vancomycin group antibiotics: 1, 2
- Tetracycline biosynthesis: 1, 2
- Aflatoxin biosynthesis: 1, 2
- Biosynthesis of type II polyketide products: 1, 2
- Linoleic acid metabolism: 1, 1
- Zeatin biosynthesis: 1, 1
- Biosynthesis of ansamycins: 1, 1
- Polycyclic aromatic hydrocarbon degradation: 1, 1
- Ethylbenzene degradation: 1, 2
- Atrazine degradation: 1, 0
- Sesquiterpenoid and triterpenoid biosynthesis: 1, 0
- Insect hormone biosynthesis: 1, 0
- Drug metabolism - other enzymes: 1, 1

Biomass reaction BIOMASS_REACTION: glycine + L-tyrosine zwitterion + L-aspartate(1-) + L-lysinium(1+) + L-threonine zwitterion + L-isoleucine zwitterion + L-leucine zwitterion + L-valine zwitterion + L-argininium(1+) + L-asparagine zwitterion + glutamate(1-) + L-glutamine zwitterion + L-proline + L-histidine zwitterion + L-alanine zwitterion + L-serine + L-cysteine zwitterion + L-methionine zwitterion + L-phenylalanine + L-tryptophan zwitterion + AMP + GMP(3-) + CMP + UMP(2-) + dAMP + dGMP(2-) + dCMP(2-) + dTMP + glycogen + ATP => ADP + phosphate + biomass